Glucosinolate biosynthesis in Neisseria mucosa
Subsystem of 488.146 (emmamglass/reconstructor), a genome-scale metabolic model of Neisseria mucosa. It holds 6 reactions and 1 gene.
The model file names no subsystems; reactions are grouped by the subsystem or pathway that their identifiers have in BiGG, VMH, KEGG or MetaCyc, so a group may be only a fragment of its pathway.
Gene identifiers with a prefix, such as nsf:FAH66_03865, appear to be sequence matches in KEGG and can belong to other species.

1. 2-(2'-methylthio)ethylmalate hydroxymutase (rxn13975_c), EC 5.4.4.-
   2-(2'-Methylthio)ethylmalate ⇌ 3-(2'-Methylthio)ethylmalate  (cytosol)
   Genes: nsf:FAH66_03865

2. 2-(3'-methylthio)heptylmalate hydroxymutase (rxn14156_c), EC 5.4.4.-
   2-(7'-Methylthio)heptylmalate ⇌ 3-(7'-Methylthio)heptylmalate  (cytosol)
   Genes: nsf:FAH66_03865

3. 2-(3'-methylthio)butylmalate hydroxymutase (rxn14059_c), EC 5.4.4.-
   2-(4'-Methylthio)butylmalate ⇌ 3-(4'-Methylthio)butylmalate  (cytosol)
   Genes: nsf:FAH66_03865

4. 2-(3'-methylthio)pentylmalate hydroxymutase (rxn14278_c), EC 5.4.4.-
   2-(5'-Methylthio)pentylmalate ⇌ 3-(5'-Methylthio)pentylmalate  (cytosol)
   Genes: nsf:FAH66_03865

5. 2-(3'-methylthio)hexylmalate hydroxymutase (rxn13995_c), EC 5.4.4.-
   2-(6'-Methylthio)hexylmalate ⇌ 3-(6'-Methylthio)hexylmalate  (cytosol)
   Genes: nsf:FAH66_03865

6. 2-(3'-methylthio)propylmalate hydroxymutase (rxn14248_c), EC 5.4.4.-
   2-(3'-Methylthio)propylmalate ⇌ 3-(3'-Methylthio)propylmalate  (cytosol)
   Genes: nsf:FAH66_03865